Pyruvate metabolism in Mediterraneibacter gnavus ATCC 29149
Subsystem of Ruminococcus gnavus ATCC 29149 (medlocklab/iterative_pfba), a genome-scale metabolic model of Mediterraneibacter gnavus ATCC 29149. It holds 10 reactions and 16 genes.
The model file names no subsystems; reactions are grouped by the subsystem or pathway that their identifiers have in BiGG, VMH, KEGG or MetaCyc, so a group may be only a fragment of its pathway.

- 2 Cytochrome c3+ + D-Lactate <-> Pyruvate + 2 H+ + 2 Cytochrome c2+ in the cytosol. (R)-Lactate:ferricytochrome-c 2-oxidoreductase (EC 1.1.2.4), encoded by 411470__SBML_DOT)SBML_DOT__peg_._3553.
- NAD + D-Lactate <-> NADH + Pyruvate + H+ in the cytosol. (R)-Lactate:NAD+ oxidoreductase (EC 1.1.1.28), encoded by 411470__SBML_DOT)SBML_DOT__peg_._3553 or 411470__SBML_DOT)SBML_DOT__peg_._3553.
- 2 Cytochrome c3+ + L-Lactate <-> Pyruvate + 2 H+ + 2 Cytochrome c2+ in the cytosol. (S)-Lactate:ferricytochrome-c 2-oxidoreductase (EC 1.1.2.3), encoded by 411470__SBML_DOT)SBML_DOT__peg_._2108 or 411470__SBML_DOT)SBML_DOT__peg_._276 or 411470__SBML_DOT)SBML_DOT__peg_._800.
- ATP + Phosphate + Pyruvate <-> PPi + AMP + Phosphoenolpyruvate + 2 H+ in the cytosol. ATP:pyruvate,phosphate phosphotransferase (EC 2.7.9.1), encoded by 411470__SBML_DOT)SBML_DOT__peg_._1271.
- Acetyl-CoA + Formate <-> CoA + Pyruvate in the cytosol. Acetyl-CoA:formate C-acetyltransferase (EC 2.3.1.54), encoded by 411470__SBML_DOT)SBML_DOT__peg_._3110 or 411470__SBML_DOT)SBML_DOT__peg_._3211 or 411470__SBML_DOT)SBML_DOT__peg_._3111 or 411470__SBML_DOT)SBML_DOT__peg_._3212.
- Oxaloacetate + H+ -> CO2 + Pyruvate in the cytosol. oxaloacetate carboxy-lyase (pyruvate-forming) (EC 1.1.1.38, 1.1.1.40, 4.1.1.112), encoded by 411470__SBML_DOT)SBML_DOT__peg_._819 or 411470__SBML_DOT)SBML_DOT__peg_._820.
- PPi + Acetate <-> Phosphate + Acetylphosphate in the cytosol. diphosphate:acetate phosphotransferase (EC 2.7.2.12), encoded by 411470__SBML_DOT)SBML_DOT__peg_._2836.
- NADP + L-Malate -> NADPH + CO2 + Pyruvate in the cytosol. (S)-Malate:NADP+ oxidoreductase(oxaloacetate-decarboxylating) (EC 1.1.1.40), encoded by 411470__SBML_DOT)SBML_DOT__peg_._198.
- L-Lactate <-> Formate + Acetaldehyde in the cytosol. (S)-lactate acetaldehyde-lyase (formate-forming) (EC 4.1.2.36), encoded by 411470__SBML_DOT)SBML_DOT__peg_._1620.
- (R)-S-Lactoylglutathione <-> GSH + 2-Oxopropanal in the cytosol. (R)-S-Lactoylglutathione methylglyoxal-lyase (isomerizing) (EC 4.4.1.5), encoded by 411470__SBML_DOT)SBML_DOT__peg_._3325.